One subsystem of Burkholderia.gladioli_18_model (LanCong07/maize), a genome-scale metabolic model of Burkholderia gladioli: 3 reactions and 3 genes.
The model file names no subsystems; reactions are grouped by the subsystem or pathway that their identifiers have in BiGG, VMH, KEGG or MetaCyc, so a group may be only a fragment of its pathway.

reaction | equation | compartment | EC | gene rule | PMID
Aspartate kinase | L-Aspartate + ATP <=> 4-Phospho-L-aspartate + ADP | cytosol | 2.7.2.4 | bin1_SPAdes_re_assembly_contigs_fa_89 | -
Diaminopimelate decarboxylase | Meso-2,6-Diaminoheptanedioate + H+ => CO2 + L-Lysine | cytosol | 4.1.1.20 | bin1_SPAdes_re_assembly_contigs_fa_66 | -
Lysine decarboxylase | H+ + L-Lysine => 1,5-Diaminopentane + CO2 | cytosol | 4.1.1.18 | bin1_SPAdes_re_assembly_contigs_fa_111 | -

Subsystem: Threonine and Lysine Metabolism